Carbon metabolism - Microbacterium horticulturae
KEGG pathway mhot01200
Organism: Microbacterium horticulturae (Prokaryotes > Bacteria > Actinomycetota > Microbacterium)
The steps and any description are KEGG's general ones. This genome's genes are matched to them by orthology.
Only part of this genome's gene assignments is listed here.
Class: Pathway map

Carbon metabolism is the most basic aspect of life. This map presents an overall view of central carbon metabolism, where the number of carbons is shown for each compound denoted by a circle, excluding a cofactor (CoA, CoM, THF, or THMPT) that is replaced by an asterisk. The map contains carbon utilization pathways of glycolysis (map00010), pentose phosphate pathway (map00030), and citrate cycle (map00020), and six known carbon fixation pathways (map00710 and map00720) as well as some pathways of methane metabolism (map00680). The six carbon fixation pathways are: (1) reductive pentose phosphate cycle (Calvin cycle) in plants and cyanobacteria that perform oxygenic photosynthesis, (2) reductive citrate cycle in photosynthetic green sulfur bacteria and some chemolithoautotrophs, (3) 3-hydroxypropionate bi-cycle in photosynthetic green nonsulfur bacteria, two variants of 4-hydroxybutyrate pathways in Crenarchaeota called (4) hydroxypropionate-hydroxybutyrate cycle and (5) dicarboxylate-hydroxybutyrate cycle, and (6) reductive acetyl-CoA pathway in methanogenic bacteria.

Glycolysis (Embden-Meyerhof pathway), glucose => pyruvate (module M00001, complete in this genome):
Step 1: alpha-D-Glucose => alpha-D-Glucose 6-phosphate. Polyphosphate + alpha-D-Glucose <=> Polyphosphate + alpha-D-Glucose 6-phosphate (R02189, EC 2.7.1.63). Catalysed by polyphosphate glucokinase: PU630_07705.
Step 2: alpha-D-Glucose 6-phosphate <=> D-Fructose 6-phosphate. Reaction R13199.
Step 3: D-Fructose 6-phosphate => D-Fructose 1,6-bisphosphate. ATP + D-Fructose 6-phosphate <=> ADP + D-Fructose 1,6-bisphosphate (R00756, EC 2.7.1.11). Catalysed by ATP-dependent phosphofructokinase / diphosphate-dependent phosphofructokinase: PU630_10920.
Step 4: D-Fructose 1,6-bisphosphate <=> Glycerone phosphate + D-Glyceraldehyde 3-phosphate (R01068, EC 4.1.2.13). Catalysed by fructose-bisphosphate aldolase, class II: fbaA (PU630_09925), fbaA (PU630_13010).
Step 5: Glycerone phosphate <=> D-Glyceraldehyde 3-phosphate. Reaction R01015.
Step 6: D-Glyceraldehyde 3-phosphate <=> 3-Phospho-D-glyceroyl phosphate. D-Glyceraldehyde 3-phosphate + Orthophosphate + NAD+ <=> 3-Phospho-D-glyceroyl phosphate + NADH + H+ (R01061, EC 1.2.1.12). Catalysed by glyceraldehyde 3-phosphate dehydrogenase (phosphorylating): gap (PU630_06565).
Step 7: 3-Phospho-D-glyceroyl phosphate <=> 3-Phospho-D-glycerate. Reaction R01512.
Step 8: 3-Phospho-D-glycerate <=> 2-Phospho-D-glycerate. Reaction R01518.
Step 9: 2-Phospho-D-glycerate <=> Phosphoenolpyruvate. 2-Phospho-D-glycerate <=> Phosphoenolpyruvate + H2O (R00658, EC 4.2.1.11). Catalysed by enolase 1/2/3: eno (PU630_08020), eno (PU630_10115).
Step 10: Phosphoenolpyruvate => Pyruvate. ATP + Pyruvate <=> ADP + Phosphoenolpyruvate (R00200, EC 2.7.1.40). Catalysed by pyruvate kinase: pyk (PU630_08375).

Pentose phosphate pathway, non-oxidative phase, fructose-6P => ribose-5P (module M00007, complete in this genome):
Step 1: D-Fructose 6-phosphate + D-Glyceraldehyde 3-phosphate <=> D-Erythrose 4-phosphate + D-Xylulose 5-phosphate (R01067, EC 2.2.1.1). Catalysed by transketolase: tkt (PU630_06615).
Step 2: D-Erythrose 4-phosphate + D-Fructose 6-phosphate <=> Sedoheptulose 7-phosphate + D-Glyceraldehyde 3-phosphate. Sedoheptulose 7-phosphate + D-Glyceraldehyde 3-phosphate <=> D-Erythrose 4-phosphate + D-Fructose 6-phosphate (R08575, EC 2.2.1.2). Catalysed by transaldolase: tal (PU630_06610).
Step 3: Sedoheptulose 7-phosphate + D-Glyceraldehyde 3-phosphate <=> D-Ribose 5-phosphate + D-Xylulose 5-phosphate (R01641, EC 2.2.1.1). Catalysed by transketolase: tkt.
Step 4: D-Xylulose 5-phosphate <=> D-Ribulose 5-phosphate. D-Ribulose 5-phosphate <=> D-Xylulose 5-phosphate (R01529, EC 5.1.3.1). Catalysed by ribulose-phosphate 3-epimerase: rpe (PU630_08310).
Step 5: D-Ribulose 5-phosphate <=> D-Ribose 5-phosphate. Reaction R01056.

Serine biosynthesis, glycerate-3P => serine (module M00020, complete in this genome):
Step 1: 3-Phospho-D-glycerate => 3-Phosphonooxypyruvate. 3-Phospho-D-glycerate + NAD+ <=> 3-Phosphonooxypyruvate + NADH + H+ (R01513, EC 1.1.1.95). Catalysed by D-3-phosphoglycerate dehydrogenase / 2-oxoglutarate reductase: serA (PU630_09065).
Step 2: 3-Phosphonooxypyruvate => O-Phospho-L-serine. O-Phospho-L-serine + 2-Oxoglutarate <=> 3-Phosphonooxypyruvate + L-Glutamate (R04173, EC 2.6.1.52). Catalysed by phosphoserine aminotransferase: serC (PU630_04750).
Step 3: O-Phospho-L-serine => L-Serine. O-Phospho-L-serine + H2O <=> L-Serine + Orthophosphate (R00582, EC 3.1.3.3). Catalysed by phosphoserine phosphatase: serB (PU630_06740).

Citrate cycle, first carbon oxidation, oxaloacetate => 2-oxoglutarate (module M00010, complete in this genome):
Step 1: Oxaloacetate + Acetyl-CoA <=> Citrate. Citrate + CoA <=> Acetyl-CoA + H2O + Oxaloacetate (R00351, EC 2.3.3.1, 2.3.3.5). Catalysed by citrate synthase: PU630_09630; 2-methylcitrate synthase: PU630_13740.
Step 2: Citrate => Isocitrate. Citrate <=> cis-Aconitate + H2O (R01325, EC 4.2.1.3). Catalysed by aconitate hydratase A / 2-methylisocitrate dehydratase: acnA (PU630_12275). Then: Isocitrate <=> cis-Aconitate + H2O (R01900, EC 4.2.1.3). Catalysed by aconitate hydratase A / 2-methylisocitrate dehydratase: acnA. Alternatively: Citrate <=> Isocitrate (R01324, EC 4.2.1.3). Catalysed by aconitate hydratase A / 2-methylisocitrate dehydratase: acnA.
Step 3: Isocitrate => 2-Oxoglutarate. Isocitrate + NADP+ <=> Oxalosuccinate + NADPH + H+ (R01899, EC 1.1.1.42). Catalysed by isocitrate dehydrogenase: PU630_12505. Then: Oxalosuccinate <=> 2-Oxoglutarate + CO2 (R00268, EC 1.1.1.42). Catalysed by isocitrate dehydrogenase: PU630_12505. Alternatively: Isocitrate + NADP+ <=> 2-Oxoglutarate + CO2 + NADPH + H+ (R00267, EC 1.1.1.42). Catalysed by isocitrate dehydrogenase: PU630_12505.

Glyoxylate cycle (module M00012, complete in this genome):
Step 1: Acetyl-CoA + Oxaloacetate <=> Citrate. Reaction R00351 (PU630_09630, PU630_13740), as in step 1 of module M00010.
Step 2: Citrate => cis-Aconitate. Reaction R01325 (acnA), as in step 2 of module M00010.
Step 3: cis-Aconitate => Isocitrate. Reaction R01900 (acnA), as in step 2 of module M00010.
Step 4: Isocitrate => Glyoxylate. Isocitrate <=> Succinate + Glyoxylate (R00479, EC 4.1.3.1). Catalysed by isocitrate/methylisocitrate lyase: aceA (PU630_03785).
Step 5: Acetyl-CoA + Glyoxylate <=> (S)-Malate. (S)-Malate + CoA <=> Acetyl-CoA + H2O + Glyoxylate (R00472, EC 2.3.3.9). Catalysed by malate synthase: aceB (PU630_03780).
Step 6: (S)-Malate <=> Oxaloacetate. Reaction R00342.

Reductive pentose phosphate cycle (Calvin cycle) (module M00165, partly present):
Step 1: CO2 + D-Ribulose 1,5-bisphosphate => 3-Phospho-D-glycerate. Reaction R00024.
Step 2: 3-Phospho-D-glycerate <=> 3-Phospho-D-glyceroyl phosphate. Reaction R01512.
Step 3: 3-Phospho-D-glyceroyl phosphate <=> D-Glyceraldehyde 3-phosphate. Reaction R01061 (gap), as in step 6 of module M00001.
Step 4: D-Glyceraldehyde 3-phosphate <=> Glycerone phosphate. Reaction R01015.
Step 5: D-Glyceraldehyde 3-phosphate + Glycerone phosphate <=> D-Fructose 1,6-bisphosphate. Reaction R01068 (fbaA), as in step 4 of module M00001.
Step 6: D-Fructose 1,6-bisphosphate => D-Fructose 6-phosphate. D-Fructose 1,6-bisphosphate + H2O <=> D-Fructose 6-phosphate + Orthophosphate (R00762, EC 3.1.3.11). Catalysed by fructose-1,6-bisphosphatase II: glpX (PU630_09920).
Step 7: D-Fructose 6-phosphate + D-Glyceraldehyde 3-phosphate <=> D-Erythrose 4-phosphate + D-Xylulose 5-phosphate. Reaction R01067 (tkt), as in step 1 of module M00007.
Step 8: D-Erythrose 4-phosphate + Glycerone phosphate => Sedoheptulose 1,7-bisphosphate. Sedoheptulose 1,7-bisphosphate <=> Glycerone phosphate + D-Erythrose 4-phosphate (R01829, EC 4.1.2.13). Catalysed by fructose-bisphosphate aldolase, class II: fbaA.
Step 9: From the product of step 7: D-Erythrose 4-phosphate + D-Fructose 6-phosphate <=> Sedoheptulose 7-phosphate + D-Glyceraldehyde 3-phosphate. Reaction R08575 (tal), as in step 2 of module M00007.
Step 10: From the product of step 8: Sedoheptulose 1,7-bisphosphate => Sedoheptulose 7-phosphate. Reaction R01845.
Step 11: Sedoheptulose 7-phosphate + D-Glyceraldehyde 3-phosphate <=> D-Ribose 5-phosphate + D-Xylulose 5-phosphate. Reaction R01641 (tkt), as in step 3 of module M00007.
Step 12: D-Ribose 5-phosphate <=> D-Ribulose 5-phosphate. Reaction R01056.
Step 13: From the product of step 11: D-Xylulose 5-phosphate <=> D-Ribulose 5-phosphate. Reaction R01529 (rpe), as in step 4 of module M00007.
Step 14: D-Ribulose 5-phosphate => D-Ribulose 1,5-bisphosphate. Reaction R01523.

Pentose phosphate pathway (Pentose phosphate cycle) (module M00004, partly present):
Step 1: beta-D-Glucose 6-phosphate => D-Glucono-1,5-lactone 6-phosphate. Reaction R02736 or R10907.
Step 2: D-Glucono-1,5-lactone 6-phosphate => 6-Phospho-D-gluconate. D-Glucono-1,5-lactone 6-phosphate + H2O <=> 6-Phospho-D-gluconate (R02035, EC 3.1.1.31). Catalysed by 6-phosphogluconolactonase: pgl (PU630_06590).
Step 3: 6-Phospho-D-gluconate => D-Ribulose 5-phosphate. 6-Phospho-D-gluconate + NADP+ <=> D-Ribulose 5-phosphate + CO2 + NADPH + H+ (R01528, EC 1.1.1.44). Catalysed by 6-phosphogluconate dehydrogenase: gnd (PU630_04165), gndA (PU630_10230). Alternatively: 6-Phospho-D-gluconate + NAD+ <=> D-Ribulose 5-phosphate + CO2 + NADH + H+ (R10221, EC 1.1.1.343). Catalysed by 6-phosphogluconate dehydrogenase: gnd, gndA.
Step 4: D-Ribulose 5-phosphate <=> D-Xylulose 5-phosphate. Reaction R01529 (rpe), as in step 4 of module M00007.
Step 5: From the product of step 3: D-Ribulose 5-phosphate <=> D-Ribose 5-phosphate. Reaction R01056.
Step 6: D-Ribose 5-phosphate + D-Xylulose 5-phosphate <=> Sedoheptulose 7-phosphate + D-Glyceraldehyde 3-phosphate. Reaction R01641 (tkt), as in step 3 of module M00007.
Step 7: Sedoheptulose 7-phosphate + D-Glyceraldehyde 3-phosphate <=> D-Erythrose 4-phosphate + D-Fructose 6-phosphate. Reaction R08575 (tal), as in step 2 of module M00007.
Step 8: D-Erythrose 4-phosphate + D-Xylulose 5-phosphate <=> D-Fructose 6-phosphate + D-Glyceraldehyde 3-phosphate. Reaction R01067 (tkt), as in step 1 of module M00007.
Step 9: D-Fructose 6-phosphate <=> alpha-D-Glucose 6-phosphate. Reaction R13199.
Step 10: alpha-D-Glucose 6-phosphate => beta-D-Glucose 6-phosphate. Reaction R02739.

Citrate cycle (TCA cycle, Krebs cycle) (module M00009, partly present):
Step 1: Acetyl-CoA + Oxaloacetate <=> Citrate. Reaction R00351 (PU630_09630, PU630_13740), as in step 1 of module M00010.
Step 2: Citrate => Isocitrate. Reaction R01325 (acnA), as in step 2 of module M00010. Then: Reaction R01900 (acnA), as in step 2 of module M00010. Alternatively: Reaction R01324 (acnA), as in step 2 of module M00010.
Step 3: Isocitrate => 2-Oxoglutarate. Reaction R01899 (PU630_12505), as in step 3 of module M00010. Then: Reaction R00268 (PU630_12505), as in step 3 of module M00010. Alternatively: Reaction R00267 (PU630_12505), as in step 3 of module M00010.
Step 4: 2-Oxoglutarate + Enzyme N6-(lipoyl)lysine => [Dihydrolipoyllysine-residue succinyltransferase] S-succinyldihydrolipoyllysine. Reaction R00621 then R03316 or R01700.
Step 5: [Dihydrolipoyllysine-residue succinyltransferase] S-succinyldihydrolipoyllysine => Succinyl-CoA + Enzyme N6-(dihydrolipoyl)lysine. Reaction R02570.
Step 6: Enzyme N6-(dihydrolipoyl)lysine => Enzyme N6-(lipoyl)lysine. Enzyme N6-(dihydrolipoyl)lysine + NAD+ <=> Enzyme N6-(lipoyl)lysine + NADH + H+ (R07618, EC 1.8.1.4). Catalysed by dihydrolipoyl dehydrogenase: lpdA (PU630_06170), lpdA (PU630_07815).
Step 7: Succinyl-CoA <=> Succinate. ATP + Succinate + CoA <=> ADP + Orthophosphate + Succinyl-CoA (R00405, EC 6.2.1.5). Catalysed by succinyl-CoA synthetase alpha subunit: sucD (PU630_12580); succinyl-CoA synthetase beta subunit: sucC (PU630_12585).
Step 8: Succinate <=> Fumarate. Quinone + Succinate <=> Hydroquinone + Fumarate (R02164, EC 1.3.5.1). Catalysed by succinate dehydrogenase flavoprotein subunit: sdhA (PU630_12000); succinate dehydrogenase cytochrome b subunit: sdhC (PU630_11990).
Step 9: Fumarate <=> (S)-Malate. Reaction R01082.
Step 10: (S)-Malate => Oxaloacetate. (S)-Malate + Quinone <=> Oxaloacetate + Hydroquinone (R00361, EC 1.1.5.4). Catalysed by malate dehydrogenase (quinone): mqo (PU630_04270).

Glycine cleavage system (module M00621, partly present):
Step 1: Glycine + Lipoylprotein <=> [Protein]-S8-aminomethyldihydrolipoyllysine + CO2 (R03425, EC 1.4.4.2). Catalysed by glycine cleavage system P protein (glycine dehydrogenase): gcvP (PU630_09725); glycine cleavage system P protein (glycine dehydrogenase) subunit 1: gcvPA (PU630_12935).
Step 2: [Protein]-S8-aminomethyldihydrolipoyllysine + Tetrahydrofolate => Dihydrolipoylprotein + 5,10-Methylenetetrahydrofolate + Ammonia. Reaction R04125.
Step 3: Dihydrolipoylprotein => Lipoylprotein. Dihydrolipoylprotein + NAD+ <=> Lipoylprotein + NADH + H+ (R03815, EC 1.8.1.4). Catalysed by dihydrolipoyl dehydrogenase: lpdA.
Step 4: From the substrate of step 2: Glycine + Tetrahydrofolate => Ammonia + 5,10-Methylenetetrahydrofolate. Glycine + Tetrahydrofolate + NAD+ <=> 5,10-Methylenetetrahydrofolate + Ammonia + CO2 + NADH + H+ (R01221, EC 1.4.1.27). Catalysed by glycine cleavage system P protein (glycine dehydrogenase): gcvP; glycine cleavage system P protein (glycine dehydrogenase) subunit 1: gcvPA; dihydrolipoyl dehydrogenase: lpdA; glycine cleavage system H protein: gcvH (PU630_09730).

Further reactions:
Phosphoenolpyruvate => Oxaloacetate. Orthophosphate + Oxaloacetate <=> H2O + Phosphoenolpyruvate + CO2 (R00345, EC 4.1.1.31). Catalysed by phosphoenolpyruvate carboxylase: PU630_10185.
Hydrogen peroxide => Oxygen. 2 Hydrogen peroxide <=> Oxygen + 2 H2O (R00009, EC 1.11.1.6). Catalysed by catalase: PU630_06535.
Acetyl phosphate <=> Acetyl-CoA. Acetyl-CoA + Orthophosphate <=> CoA + Acetyl phosphate (R00230, EC 2.3.1.8). Catalysed by phosphate acetyltransferase: pta (PU630_04210).
Acetate => Acetyl-CoA. ATP + Acetate + CoA <=> AMP + Diphosphate + Acetyl-CoA (R00235, EC 6.2.1.1). Catalysed by acetyl-CoA synthetase: acs (PU630_04360).
3-Oxopropanoate => Acetyl-CoA. 3-Oxopropanoate + CoA + NAD+ <=> Acetyl-CoA + CO2 + NADH + H+ (R00705, EC 1.2.1.18, 1.2.1.27). Catalysed by malonate-semialdehyde dehydrogenase (acetylating) / methylmalonate-semialdehyde dehydrogenase: PU630_01955.
3-Oxopropanoate => Acetyl-CoA. 3-Oxopropanoate + CoA + NADP+ <=> Acetyl-CoA + CO2 + NADPH + H+ (R00706, EC 1.2.1.18). Catalysed by malonate-semialdehyde dehydrogenase (acetylating) / methylmalonate-semialdehyde dehydrogenase: PU630_01955.
L-Serine => O-Acetyl-L-serine. L-Serine + Acetyl-CoA <=> O-Acetyl-L-serine + CoA (R00586, EC 2.3.1.30). Catalysed by serine O-acetyltransferase: cysE (PU630_11120).
(Z)-But-2-ene-1,2,3-tricarboxylate <=> (2S,3R)-3-Hydroxybutane-1,2,3-tricarboxylate. (2S,3R)-3-Hydroxybutane-1,2,3-tricarboxylate <=> (Z)-But-2-ene-1,2,3-tricarboxylate + H2O (R04425, EC 4.2.1.99). Catalysed by aconitate hydratase A / 2-methylisocitrate dehydratase: acnA.
Pyruvate => Acetyl-CoA. Pyruvate + CoA + NAD+ <=> Acetyl-CoA + CO2 + NADH + H+ (R00209, EC 1.2.1.104). Catalysed by pyruvate dehydrogenase E1 component subunit alpha: PU630_02205; pyruvate dehydrogenase E1 component: aceE (PU630_07590); dihydrolipoyl dehydrogenase: lpdA; pyruvate dehydrogenase E2 component (dihydrolipoyllysine-residue acetyltransferase): PU630_02195.
2-Oxoglutarate => Succinyl-CoA. 2-Oxoglutarate + CoA + NAD+ <=> Succinyl-CoA + CO2 + NADH + H+ (R08549, EC 1.2.1.105). Catalysed by dihydrolipoyl dehydrogenase: lpdA.
L-Serine => Ammonia + Pyruvate. L-Serine <=> Pyruvate + Ammonia (R00220, EC 4.3.1.19). Catalysed by threonine dehydratase: ilvA (PU630_10020).
D-Gluconic acid => 6-Phospho-D-gluconate. ATP + D-Gluconic acid <=> ADP + 6-Phospho-D-gluconate (R01737, EC 2.7.1.12). Catalysed by gluconokinase: PU630_16985.

Other genes on the map:
prpB (PU630_13745): methylisocitrate lyase [K03417; EC 4.1.3.30]

Modules complete in this genome:
Serine biosynthesis, glycerate-3P => serine (M00020)
Cysteine biosynthesis, serine => cysteine (M00021)
Citrate cycle, first carbon oxidation, oxaloacetate => 2-oxoglutarate (M00010)
Citrate cycle, second carbon oxidation, 2-oxoglutarate => oxaloacetate (M00011)
Glyoxylate cycle (M00012)
Glycolysis, core module involving three-carbon compounds (M00002)
Glycolysis (Embden-Meyerhof pathway), glucose => pyruvate (M00001)
Pentose phosphate pathway, non-oxidative phase, fructose-6P => ribose-5P (M00007)
Phosphate acetyltransferase-acetate kinase pathway, acetyl-CoA => acetate (M00579)
Pyruvate oxidation, pyruvate => acetyl-CoA (M00307)
Methylcitrate cycle (M00982)
